A KEGG organism pathway
Organism: Pseudomonas aeruginosa RP73 (Prokaryotes > Bacteria > other Gammaproteobacteria > Pseudomonas)
Genes are placed on KEGG's reference pathway by orthology. The organism may not use every step.

[Reaction sequence 1]
(1) ADP => dADP. dADP + Thioredoxin disulfide + H2O <=> Thioredoxin + ADP (R02017, EC 1.17.4.1). Catalysed by ribonucleoside-diphosphate reductase alpha chain: M062_06295, M062_28950; ribonucleoside-diphosphate reductase beta chain: M062_06290.
(2) dADP <=> dATP. ATP + dADP <=> ADP + dATP (R01137, EC 2.7.4.6). Catalysed by nucleoside-diphosphate kinase: M062_20120.
(3) New starting compound: GDP => dGDP. dGDP + Thioredoxin disulfide + H2O <=> GDP + Thioredoxin (R02019, EC 1.17.4.1). Catalysed by ribonucleoside-diphosphate reductase alpha chain: M062_06295, M062_28950; ribonucleoside-diphosphate reductase beta chain: M062_06290.
(4) dGDP <=> dGTP. ATP + dGDP <=> ADP + dGTP (R01857, EC 2.7.4.6). Catalysed by nucleoside-diphosphate kinase: M062_20120.
(5) New starting compound: CDP => dCDP. dCDP + Thioredoxin disulfide + H2O <=> Thioredoxin + CDP (R02024, EC 1.17.4.1). Catalysed by ribonucleoside-diphosphate reductase alpha chain: M062_06295, M062_28950; ribonucleoside-diphosphate reductase beta chain: M062_06290.
(6) dCDP <=> dCTP. ATP + dCDP <=> ADP + dCTP (R02326, EC 2.7.4.6). Catalysed by nucleoside-diphosphate kinase: M062_20120.
(7) New starting compound: UDP <=> dUDP. dUDP + Thioredoxin disulfide + H2O <=> Thioredoxin + UDP (R02018, EC 1.17.4.1). Catalysed by ribonucleoside-diphosphate reductase alpha chain: M062_06295, M062_28950; ribonucleoside-diphosphate reductase beta chain: M062_06290.
(8) dUDP <=> dUTP. ATP + dUDP <=> ADP + dUTP (R02331, EC 2.7.4.6). Catalysed by nucleoside-diphosphate kinase: M062_20120.

[Reaction sequence 2]
(1) UDP <=> dUDP. Reaction R02018 (M062_06295, M062_28950, M062_06290), as in step 7 of reaction sequence 1.
(2) dUDP <=> dUTP. Reaction R02331 (M062_20120), as in step 8 of reaction sequence 1.
(3) dUTP => dUMP. dUTP + H2O <=> dUMP + Diphosphate (R02100, EC 3.6.1.23). Catalysed by dUTP diphosphatase: M062_28030.
(4) dUMP => dTMP. dUMP + 5,10-Methylenetetrahydrofolate <=> Dihydrofolate + dTMP (R02101, EC 2.1.1.45). Catalysed by thymidylate synthase: M062_01710.
(5) dTMP => dTDP. ATP + dTMP <=> ADP + dTDP (R02094, EC 2.7.4.9). Catalysed by dTMP kinase: tmk (M062_15855).
(6) dTDP <=> dTTP. ATP + dTDP <=> ADP + dTTP (R02093, EC 2.7.4.6). Catalysed by nucleoside-diphosphate kinase: M062_20120.

[Reaction sequence 3]
(1) IMP => Xanthosine 5'-phosphate. IMP + NAD+ + H2O <=> Xanthosine 5'-phosphate + NADH + H+ (R01130, EC 1.1.1.205). Catalysed by IMP dehydrogenase: M062_19930.
(2) Xanthosine 5'-phosphate => GMP. ATP + Xanthosine 5'-phosphate + Ammonia <=> AMP + Diphosphate + GMP (R01230, EC 6.3.5.2). Catalysed by GMP synthase (glutamine-hydrolysing): guaA (M062_19925). Alternatively: ATP + Xanthosine 5'-phosphate + L-Glutamine + H2O <=> AMP + Diphosphate + GMP + L-Glutamate (R01231, EC 6.3.5.2). Catalysed by GMP synthase (glutamine-hydrolysing): guaA.
(3) GMP <=> GDP. ATP + GMP <=> ADP + GDP (R00332, EC 2.7.4.8). Catalysed by guanylate kinase: M062_28105.
(4) GDP <=> GTP. ATP + GDP <=> ADP + GTP (R00330, EC 2.7.4.6). Catalysed by nucleoside-diphosphate kinase: M062_20120.

[Reaction sequence 4]
(1) UMP <=> UDP. ATP + UMP <=> ADP + UDP (R00158, EC 2.7.4.22). Catalysed by uridylate kinase: M062_19330.
(2) UDP <=> UTP. ATP + UDP <=> ADP + UTP (R00156, EC 2.7.4.6). Catalysed by nucleoside-diphosphate kinase: M062_20120.
(3) UTP => CTP. ATP + UTP + Ammonia <=> ADP + Orthophosphate + CTP (R00571, EC 6.3.4.2). Catalysed by CTP synthase: pyrG (M062_19245). Alternatively: ATP + UTP + L-Glutamine + H2O <=> ADP + Orthophosphate + CTP + L-Glutamate (R00573, EC 6.3.4.2). Catalysed by CTP synthase: pyrG.
(4) CTP <=> CDP. ATP + CDP <=> ADP + CTP (R00570, EC 2.7.4.6). Catalysed by nucleoside-diphosphate kinase: M062_20120.

[Reaction sequence 5 (genes listed for only part of it)]
(1) AMP => IMP. Reaction R00181. No gene is listed for this step.
(2) IMP => Inosine. IMP + H2O <=> Inosine + Orthophosphate (R01126, EC 3.1.3.5, 3.1.3.-). Catalysed by 5'/3'-nucleotidase: M062_19185; GMP/IMP 5'-nucleotidase: M062_27300.
(3) From the substrate of step 1: AMP => Adenosine. AMP + H2O <=> Adenosine + Orthophosphate (R00183, EC 3.1.3.5). Catalysed by 5'/3'-nucleotidase: M062_19185.
(4) Adenosine => Inosine. Adenosine + H2O <=> Inosine + Ammonia (R01560, EC 3.5.4.4). Catalysed by purine-nucleoside/S-methyl-5'-thioadenosine phosphorylase / adenosine deaminase: M062_07865, M062_23920.
(5) Inosine <=> Hypoxanthine. Inosine + Orthophosphate <=> Hypoxanthine + alpha-D-Ribose 1-phosphate (R01863, EC 2.4.2.1). Catalysed by purine-nucleoside/S-methyl-5'-thioadenosine phosphorylase / adenosine deaminase: M062_07865, M062_23920; purine/pyrimidine-nucleoside phosphorylase: M062_08400.
(6) Hypoxanthine => Xanthine. Hypoxanthine + NAD+ + H2O <=> Xanthine + NADH + H+ (R01768, EC 1.17.1.4). Catalysed by xanthine dehydrogenase YagR molybdenum-binding subunit: M062_10090; xanthine dehydrogenase YagS FAD-binding subunit: M062_10085; xanthine dehydrogenase small subunit: M062_08145; xanthine dehydrogenase large subunit: M062_08140; xanthine dehydrogenase YagT iron-sulfur-binding subunit: M062_10080.
(7) Xanthine => Urate. Xanthine + NAD+ + H2O <=> Urate + NADH + H+ (R02103, EC 1.17.1.4). Catalysed by xanthine dehydrogenase YagR molybdenum-binding subunit: M062_10090; xanthine dehydrogenase YagS FAD-binding subunit: M062_10085; xanthine dehydrogenase small subunit: M062_08145; xanthine dehydrogenase large subunit: M062_08140; xanthine dehydrogenase YagT iron-sulfur-binding subunit: M062_10080.

[Reaction sequence 6]
(1) IMP => N6-(1,2-Dicarboxyethyl)-AMP. GTP + IMP + L-Aspartate <=> GDP + Orthophosphate + N6-(1,2-Dicarboxyethyl)-AMP (R01135, EC 6.3.4.4). Catalysed by adenylosuccinate synthase: M062_26045.
(2) N6-(1,2-Dicarboxyethyl)-AMP => AMP. N6-(1,2-Dicarboxyethyl)-AMP <=> Fumarate + AMP (R01083, EC 4.3.2.2). Catalysed by adenylosuccinate lyase: M062_13965, M062_18635, M062_18640.
(3) AMP <=> ADP. ATP + AMP <=> 2 ADP (R00127, EC 2.7.4.3). Catalysed by adenylate kinase: M062_19490.
(4) ADP <=> ATP. ATP + NDP <=> ADP + Nucleoside triphosphate (R00331, EC 2.7.4.6). Catalysed by nucleoside-diphosphate kinase: M062_20120.

[Reaction sequence 7]
(1) GMP => Guanosine. GMP + H2O <=> Guanosine + Orthophosphate (R01227, EC 3.1.3.5, 3.1.3.-). Catalysed by 5'/3'-nucleotidase: M062_19185; GMP/IMP 5'-nucleotidase: M062_27300.
(2) Guanosine <=> Guanine. Guanosine + Orthophosphate <=> Guanine + alpha-D-Ribose 1-phosphate (R02147, EC 2.4.2.1). Catalysed by purine-nucleoside/S-methyl-5'-thioadenosine phosphorylase / adenosine deaminase: M062_07865, M062_23920; purine/pyrimidine-nucleoside phosphorylase: M062_08400.
(3) Guanine => Xanthine. Guanine + H2O <=> Xanthine + Ammonia (R01676, EC 3.5.4.3). Catalysed by guanine deaminase: M062_00685, M062_08130, M062_13000.
(4) Xanthine => Urate. Reaction R02103 (M062_10090, M062_10085, M062_08145, M062_08140, M062_10080), as in step 7 of reaction sequence 5.

[Further reactions]
- AMP => Adenine. AMP + H2O <=> Adenine + D-Ribose 5-phosphate (R00182, EC 3.2.2.4). Catalysed by AMP nucleosidase: M062_20990; pyrimidine/purine-5'-nucleotide nucleosidase: M062_21705.
- Adenine <=> AMP. AMP + Diphosphate <=> Adenine + 5-Phospho-alpha-D-ribose 1-diphosphate (R00190, EC 2.4.2.7). Catalysed by adenine phosphoribosyltransferase: M062_08240.
- Adenine => Hypoxanthine. Adenine + H2O <=> Hypoxanthine + Ammonia (R01244, EC 3.5.4.2). Catalysed by adenine deaminase: M062_00750.
- Hypoxanthine => IMP. IMP + Diphosphate <=> Hypoxanthine + 5-Phospho-alpha-D-ribose 1-diphosphate (R01132, EC 2.4.2.8). Catalysed by hypoxanthine phosphoribosyltransferase: M062_24465.
- dGTP => Deoxyguanosine. dGTP + H2O <=> Deoxyguanosine + Triphosphate (R01856, EC 3.1.5.1). Catalysed by dGTPase: M062_06130, M062_16270.
- dGMP => Deoxyguanosine. dGMP + H2O <=> Deoxyguanosine + Orthophosphate (R01968, EC 3.1.3.5). Catalysed by 5'/3'-nucleotidase: M062_19185.
- Guanine => GMP. GMP + Diphosphate <=> Guanine + 5-Phospho-alpha-D-ribose 1-diphosphate (R01229, EC 2.4.2.22, 2.4.2.8). Catalysed by hypoxanthine phosphoribosyltransferase: M062_24465; xanthine phosphoribosyltransferase: M062_27915.
- dGMP <=> dGDP. ATP + dGMP <=> ADP + dGDP (R02090, EC 2.7.4.8). Catalysed by guanylate kinase: M062_28105.
- CMP => Cytosine. CMP + H2O <=> Cytosine + D-Ribose 5-phosphate (R00510, EC 3.2.2.10). Catalysed by pyrimidine/purine-5'-nucleotide nucleosidase: M062_21705.
- Cytosine => Uracil. Cytosine + H2O <=> Uracil + Ammonia (R00974, EC 3.5.4.1). Catalysed by cytosine/creatinine deaminase: M062_02195.
- Uracil => UMP. UMP + Diphosphate <=> Uracil + 5-Phospho-alpha-D-ribose 1-diphosphate (R00966, EC 2.4.2.9). Catalysed by uracil phosphoribosyltransferase: upp (M062_24470); pyrimidine operon attenuation protein / uracil phosphoribosyltransferase: M062_02025.
- UMP => Uridine. UMP + H2O <=> Uridine + Orthophosphate (R00963, EC 3.1.3.5). Catalysed by 5'/3'-nucleotidase: M062_19185.
- UMP => Uracil. UMP + H2O <=> Uracil + D-Ribose 5-phosphate (R12955, EC 3.2.2.10). Catalysed by pyrimidine/purine-5'-nucleotide nucleosidase: M062_21705.
- Uridine <=> Uracil. Uridine + Orthophosphate <=> Uracil + alpha-D-Ribose 1-phosphate (R01876, EC 2.4.2.2). Catalysed by purine/pyrimidine-nucleoside phosphorylase: M062_08400.
- CMP => Cytidine. CMP + H2O <=> Cytidine + Orthophosphate (R00511, EC 3.1.3.5). Catalysed by 5'/3'-nucleotidase: M062_19185.
- CMP <=> CDP. ATP + CMP <=> ADP + CDP (R00512, EC 2.7.4.25). Catalysed by CMP/dCMP kinase: M062_16895.
- Cytidine <=> Cytosine. Cytidine + Orthophosphate <=> Cytosine + alpha-D-Ribose 1-phosphate (R02296, EC 2.4.2.2). Catalysed by purine/pyrimidine-nucleoside phosphorylase: M062_08400.
- dUMP => dUDP. ATP + dUMP <=> ADP + dUDP (R02098, EC 2.7.4.9). Catalysed by dTMP kinase: tmk.
- dUMP => Deoxyuridine. dUMP + H2O <=> Deoxyuridine + Orthophosphate (R02102, EC 3.1.3.5). Catalysed by 5'/3'-nucleotidase: M062_19185.
- dCMP => Deoxycytidine. dCMP + H2O <=> Deoxycytidine + Orthophosphate (R01664, EC 3.1.3.5). Catalysed by 5'/3'-nucleotidase: M062_19185.
- dCMP <=> dCDP. ATP + dCMP <=> ADP + dCDP (R01665, EC 2.7.4.25). Catalysed by CMP/dCMP kinase: M062_16895.
- dCTP => dUTP. dCTP + H2O <=> dUTP + Ammonia (R02325, EC 3.5.4.13). Catalysed by dCTP deaminase: M062_18560.
- dTMP => Thymidine. dTMP + H2O <=> Thymidine + Orthophosphate (R01569, EC 3.1.3.5). Catalysed by 5'/3'-nucleotidase: M062_19185.
- dTMP => Thymine. dTMP + H2O <=> Thymine + 2-Deoxy-D-ribose 1-phosphate (R12956, EC 3.2.2.10). Catalysed by pyrimidine/purine-5'-nucleotide nucleosidase: M062_21705.
- Thymidine <=> Thymine. Thymidine + Orthophosphate <=> Thymine + 2-Deoxy-D-ribose 1-phosphate (R01570, EC 2.4.2.2). Catalysed by purine/pyrimidine-nucleoside phosphorylase: M062_08400.
- dTTP => dTMP. dTTP + H2O <=> dTMP + Diphosphate (R11323, EC 3.6.1.9, 3.6.1.-). Catalysed by nucleoside triphosphate diphosphatase: M062_04585; nucleoside triphosphate pyrophosphatase: M062_23575.
- Adenosine <=> Adenine. Adenosine + Orthophosphate <=> Adenine + alpha-D-Ribose 1-phosphate (R01561, EC 2.4.2.1). Catalysed by purine-nucleoside/S-methyl-5'-thioadenosine phosphorylase / adenosine deaminase: M062_07865, M062_23920; purine/pyrimidine-nucleoside phosphorylase: M062_08400.
- Xanthine => Xanthosine 5'-phosphate. Xanthosine 5'-phosphate + Diphosphate <=> Xanthine + 5-Phospho-alpha-D-ribose 1-diphosphate (R02142, EC 2.4.2.22, 2.4.2.8). Catalysed by hypoxanthine phosphoribosyltransferase: M062_24465; xanthine phosphoribosyltransferase: M062_27915.
- Xanthosine 5'-phosphate => Xanthosine. Xanthosine 5'-phosphate + H2O <=> Xanthosine + Orthophosphate (R02719, EC 3.1.3.5). Catalysed by 5'/3'-nucleotidase: M062_19185.
- Xanthosine <=> Xanthine. Xanthosine + Orthophosphate <=> Xanthine + alpha-D-Ribose 1-phosphate (R02297, EC 2.4.2.1). Catalysed by purine/pyrimidine-nucleoside phosphorylase: M062_08400.
- ATP => AMP. ATP + H2O <=> AMP + Diphosphate (R00087, EC 3.6.1.9). Catalysed by nucleoside triphosphate diphosphatase: M062_04585.
- ATP => dATP. ATP + Formate <=> dATP + CO2 + H2O (R11634, EC 1.1.98.6). Catalysed by ribonucleoside-triphosphate reductase (formate): M062_10030.
- GTP => GMP. GTP + H2O <=> GMP + Diphosphate (R00426, EC 3.6.1.9). Catalysed by nucleoside triphosphate diphosphatase: M062_04585.
- GTP => dGTP. GTP + Formate <=> dGTP + CO2 + H2O (R11633, EC 1.1.98.6). Catalysed by ribonucleoside-triphosphate reductase (formate): M062_10030.
- UTP => UMP. UTP + H2O <=> UMP + Diphosphate (R00662, EC 3.6.1.9, 3.6.1.-). Catalysed by nucleoside triphosphate diphosphatase: M062_04585; nucleoside triphosphate pyrophosphatase: M062_23575; UTP pyrophosphatase: M062_02810.
- UTP => dUTP. UTP + Formate <=> dUTP + CO2 + H2O (R11635, EC 1.1.98.6). Catalysed by ribonucleoside-triphosphate reductase (formate): M062_10030.
- CTP => CMP. CTP + H2O <=> CMP + Diphosphate (R00515, EC 3.6.1.9, 3.6.1.-). Catalysed by nucleoside triphosphate diphosphatase: M062_04585; nucleoside triphosphate pyrophosphatase: M062_23575.
- CTP => dCTP. CTP + Formate <=> dCTP + CO2 + H2O (R11636, EC 1.1.98.6). Catalysed by ribonucleoside-triphosphate reductase (formate): M062_10030.
- XTP => Xanthosine 5'-phosphate. XTP + H2O <=> Xanthosine 5'-phosphate + Diphosphate (R02720, EC 3.6.1.66). Catalysed by XTP/dITP diphosphohydrolase: M062_01940.
- dIDP <=> dITP. ATP + dIDP <=> ADP + dITP (R03530, EC 2.7.4.6). Catalysed by nucleoside-diphosphate kinase: M062_20120.
- dITP => 2'-Deoxyinosine 5'-phosphate. dITP + H2O <=> 2'-Deoxyinosine 5'-phosphate + Diphosphate (R03531, EC 3.6.1.66). Catalysed by XTP/dITP diphosphohydrolase: M062_01940.
- 2'-Deoxyinosine 5'-phosphate => Deoxyinosine. 2'-Deoxyinosine 5'-phosphate + H2O <=> Deoxyinosine + Orthophosphate (R12958, EC 3.1.3.5). Catalysed by 5'/3'-nucleotidase: M062_19185.
- IDP <=> ITP. ATP + IDP <=> ADP + ITP (R00722, EC 2.7.4.6). Catalysed by nucleoside-diphosphate kinase: M062_20120.
- dAMP <=> dADP. ATP + dAMP <=> ADP + dADP (R01547, EC 2.7.4.3). Catalysed by adenylate kinase: M062_19490.
- dAMP => Deoxyadenosine. dAMP + H2O <=> Deoxyadenosine + Orthophosphate (R02088, EC 3.1.3.5). Catalysed by 5'/3'-nucleotidase: M062_19185.

The pathway described above: Nucleotide metabolism - Pseudomonas aeruginosa RP73
KEGG pathway prp01232
Class: Pathway map

[Modules complete in this genome]
- Adenine ribonucleotide biosynthesis, IMP => ADP,ATP (M00049)
- Guanine ribonucleotide biosynthesis, IMP => GDP,GTP (M00050)
- Pyrimidine ribonucleotide biosynthesis, UMP => UDP/UTP,CDP/CTP (M00052)
- Deoxyribonucleotide biosynthesis, ADP/GDP/CDP/UDP => dATP/dGTP/dCTP/dUTP (M00053)
- Pyrimidine deoxyribonucleotide biosynthesis, UDP => dTTP (M00938)
- Guanine ribonucleotide degradation, GMP => Urate (M00959)
- Adenine ribonucleotide degradation, AMP => Urate (M00958)
